1496.6006.PATRIC.KEGGprot.bhi (csbl/cdifficile_diet_interactions): Butanoate metabolism
Organism: an organism or community that the file does not name
7 reactions and 16 genes.
The model file names no subsystems; reactions are grouped by the subsystem or pathway that their identifiers have in BiGG, VMH, KEGG or MetaCyc, so a group may be only a fragment of its pathway.
Identifiers like cdf:CD630_07150 are KEGG genes, often of other species, which seem to stand in for this genome's matching genes.

reaction | equation | compartment | EC | gene rule | PMID
Butanoyl-Coa:Phosphate Butanoyltransferase | Phosphate + Butyryl-CoA <-> Butanoylphosphate + CoA | cytosol | 2.3.1.19 | cdf:CD630_07150 or ddf:DEFDS_1240 or cni:Calni_0776 or cdf:CD630_01120 or cdf:CD630_24250 | -
Atp:Butanoate 1-Phosphotransferase | Butyrate + ATP <-> Butanoylphosphate + ADP | cytosol | 2.7.2.7 | cdf:CD630_24260 or cdf:CD630_01130 or cdf:CD630_23790 | -
Succinate-Semialdehyde:Nadp+ Oxidoreductase (Coa-Acylating) | NADPH + H+ + Succinyl-CoA <-> NADP + CoA + 4-Oxobutanoate | cytosol | 1.2.1.76 | cdf:CD630_23420 | -
4-Hydroxybutanoate:NAD+ oxidoreductase | 4-Oxobutanoate + NADH + H+ <-> NAD + 4-Hydroxybutanoate | cytosol | 1.1.1.61, 1.2.1.16 | cdc:CD196_2181 | -
RXN-8889 | 4-Hydroxybutanoate + Acetyl-CoA <-> 4-Hydroxybutyryl-CoA + Acetate | cytosol | 2.8.3.- | med:MELS_0437 or cdf:CD630_23390 or ctyk:CTK_C07660 | -
Butanoyl-CoA:acetate CoA-transferase | Acetate + Butyryl-CoA <-> Acetyl-CoA + Butyrate | cytosol | 2.8.3.8 | cdc:CD196_2518 or cdf:CD630_26780 | -
Vinylacetyl-CoA delta3-delta2-isomerase | 3-Butenoyl-CoA <-> Crotonyl-CoA | cytosol | 5.3.3.3 | cdf:CD630_23410 | -

Genes: med:MELS_0437, cdf:CD630_23390, ctyk:CTK_C07660, cdf:CD630_24260, cdf:CD630_01130, cdf:CD630_23790, cdf:CD630_07150, ddf:DEFDS_1240, cni:Calni_0776, cdf:CD630_01120, cdf:CD630_24250, cdc:CD196_2518, cdf:CD630_26780, cdc:CD196_2181, cdf:CD630_23420, cdf:CD630_23410